fbc_iIA409_20Z (3) (DinaSarsam25/BIOL668-broken-and-fixed-codes_spring-25-): Tyrosine, Tryptophan, and Phenylalanine Metabolism
Organism: an organism or community that the file does not name
9 reactions and 11 genes.
The model file names no subsystems; reactions are grouped by the subsystem or pathway that their identifiers have in BiGG, VMH, KEGG or MetaCyc, so a group may be only a fragment of its pathway.

reaction | equation | compartment | EC | gene rule | PMID
3-dehydroquinate synthase | 3-deoxy-D-arabino-heptulosonate-7-phosphate -> phosphate + 3-dehydroquinate | cytosol | 4.2.3.4 | - | -
3-enolpyruvylshikimate-5-phosphate synthetase | phosphoenolpyruvate + shikimate-3-phosphate -> phosphate + 5-enolpyruvyl-shikimate-3-phosphate | cytosol | 2.5.1.19 | MEALZ_2495 | -
chorismate synthase | 5-enolpyruvyl-shikimate-3-phosphate -> phosphate + chorismate | cytosol | 4.2.3.5 | MEALZ_1552 | -
anthranilate synthase | L-glutamine + chorismate -> H+ + pyruvate + L-glutamate + anthranilate | cytosol | 4.1.3.27 | (MEALZ_0150 and MEALZ_0151) or MEALZ_3554 | -
anthranilate phosphoribosyltransferase | 5-phospho-alpha-D-ribose 1-diphosphate + anthranilate -> diphosphate + N-(5'-phosphoribosyl)-anthranilate | cytosol | 2.4.2.18 | MEALZ_0149 or (MEALZ_0150 and MEALZ_0151) | -
prephenate dehydrogenase | NAD+ + prephenate -> NADH + CO2 + 4-hydroxyphenylpyruvate | cytosol | 1.3.1.12 | MEALZ_2496 | -
prephenate dehydratase | H+ + prephenate -> H2O + CO2 + 2-oxo-3-phenylpropanoate | cytosol | 4.2.1.51, 4.2.1.91 | MEALZ_2498 | -
indole-3-glycerol-phosphate synthase | H+ + 1-(o-carboxyphenylamino)-1'-deoxyribulose-5'-phosphate -> H2O + CO2 + (1S,2R)-1-C-(indol-3-yl)glycerol 3-phosphate | cytosol | 4.1.1.48 | MEALZ_0148 | -
tryptophan synthase (indoleglycerol phosphate) | L-serine + (1S,2R)-1-C-(indol-3-yl)glycerol 3-phosphate -> H2O + D-glyceraldehyde 3-phosphate + L-tryptophan | cytosol | 4.2.1.20 | MEALZ_1483 and MEALZ_1484 | -

Genes: MEALZ_2495, MEALZ_1552, MEALZ_2496, MEALZ_2498, MEALZ_0150, MEALZ_0151, MEALZ_3554, MEALZ_0149, MEALZ_0148, MEALZ_1483, MEALZ_1484